Biosynthesis of vancomycin group antibiotics - Mycobacterium tuberculosis RGTB423
KEGG pathway mti01055
Organism: Mycobacterium tuberculosis RGTB423 (Prokaryotes > Bacteria > Actinomycetota > Mycobacterium)
Genes are placed on KEGG's reference pathway by orthology. The organism may not use every step.
Only part of this genome's gene assignments is listed here.
Class: Metabolism > Metabolism of terpenoids and polyketides

## Reactions
  dTDP-glucose => dTDP-4-oxo-6-deoxy-D-glucose. dTDP-glucose <=> dTDP-4-oxo-6-deoxy-D-glucose + H2O (R06513, EC 4.2.1.46). Catalysed by dTDP-glucose 4,6-dehydratase: MRGA423_21825.
